Path2Models BMID000000142282: Streptomycin biosynthesis
Organism: Streptococcus thermophilus (strain ND03)
7 reactions and 8 genes.
The model assigns no subsystems; reactions are grouped by the KEGG pathway of their KEGG reaction, so a group may be only a fragment of its pathway. Arrows are two-way because the pipeline did not curate directions.

- H(+) + beta-D-glucose 6-phosphate(2-) + ADP <=> ATP + D-glucopyranose in the intracellular. ATP:D-glucose 6-phosphotransferase (EC 2.7.1.1, 2.7.1.2), encoded by STND_0717.
- H2O + 1D-myo-inositol 3-phosphate(2-) <=> myo-inositol + phosphate in the intracellular. 1D-myo-Inositol 3-phosphate phosphohydrolase (EC 3.1.3.25), encoded by STND_0956.
- H(+) + dTDP-4-dehydro-6-deoxy-L-mannose(2-) + NADPH <=> NADP(+) + dTDP-6-deoxy-beta-L-mannose in the intracellular. dTDP-6-deoxy-L-talose:NADP+ 4-oxidoreductase (EC 1.1.1.133, 1.1.1.134), encoded by STND_1415.
- dTDP-4-dehydro-6-deoxy-L-mannose(2-) <=> dTDP-4-dehydro-6-deoxy-alpha-D-glucose in the intracellular. dTDP-4-dehydro-6-deoxy-D-glucose 3,5-epimerase (EC 5.1.3.13), encoded by STND_0608 or STND_1193.
- H2O + dTDP-4-dehydro-6-deoxy-alpha-D-glucose <=> dTDP-alpha-D-glucose in the intracellular. dTDPglucose 4,6-hydro-lyase (EC 4.2.1.46), encoded by STND_1192.
- H(+) + diphosphate(3-) + dTDP-alpha-D-glucose <=> H(+) + dTTP(3-) + alpha-D-glucose 1-phosphate(2-) in the intracellular. dTTP:alpha-D-glucose-1-phosphate thymidylyltransferase (EC 2.7.7.24, 2.7.7.33), encoded by STND_1194.
- beta-D-glucose 6-phosphate(2-) <=> alpha-D-glucose 1-phosphate(2-) in the intracellular. alpha-D-Glucose 1-phosphate 1,6-phosphomutase (EC 5.4.2.2, 5.4.2.5), encoded by STND_0778.

Genes: STND_0717, STND_0956, STND_1415, STND_0608, STND_1193, STND_1192, STND_1194, STND_0778